suberin monomers biosynthesis in an organism or community that the file does not name
Subsystem of Andres (Talon-Jost/SynCom), a genome-scale metabolic model of an organism or community that the file does not name. It holds 53 reactions and 11 genes.

1. L-phenylalanine ammonia-lyase (trans-cinnamate-forming) (rxn00495_c0), EC 4.3.1.23, 4.3.1.25
   L-Phenylalanine => NH3 + (E)-Cinnamate  (cytosol)
   Genes: gnl_DSMZ_unitig_0_quiver_consensus_2948280_2949755 or gnl_DSMZ_unitig_0_quiver_consensus_482733_484262 or gnl_DSMZ_unitig_0_quiver_consensus_556848_555454

2. Butanoate:CoA ligase (AMP-forming) (rxn00873_c0), EC 6.2.1.3
   ATP + CoA + Butyrate => PPi + H+ + AMP + Butyryl-CoA  (cytosol)
   Genes: gnl_DSMZ_unitig_0_quiver_consensus_3200476_3202149 or gnl_DSMZ_unitig_0_quiver_consensus_4565180_4563591 or gnl_DSMZ_unitig_0_quiver_consensus_5015478_5013751 or gnl_DSMZ_unitig_0_quiver_consensus_5258049_5256388 or gnl_DSMZ_unitig_0_quiver_consensus_5260070_5258406

3. S-Adenosyl-L-methionine:caffeoyl-CoA 3-O-methyltransferase (rxn01426_c0), EC 2.1.1.104
   S-Adenosyl-L-methionine + Caffeoyl-CoA <=> H+ + S-Adenosyl-homocysteine + Feruloyl-CoA  (cytosol)
   Genes: gnl_DSMZ_unitig_0_quiver_consensus_5098883_5098227

4. S-adenosyl-L-methionine:caffeoyl-CoA 3-O-methyltransferase (rxn04432_c0), EC 2.1.1.104
   S-Adenosyl-L-methionine + 5-Hydroxyferuloyl-CoA <=> 2 H+ + S-Adenosyl-homocysteine + Sinapoyl-CoA  (cytosol)
   Genes: gnl_DSMZ_unitig_0_quiver_consensus_5098883_5098227

5. Ferulate:CoA ligase (AMP-forming) (rxn01571_c0), EC 6.2.1.34
   ATP + CoA + Ferulate => PPi + H+ + AMP + Feruloyl-CoA  (cytosol)
   Genes: gnl_DSMZ_unitig_0_quiver_consensus_2866442_2868511

6. trans-5-O-(4-coumaroyl)-D-quinate,NADPH:oxygen oxidoreductase (3'-hydorxylating) (rxn03016_c0), EC 1.14.14.96, 1.14.13.36
   H+ + O2 + NADPH + p-Coumaroyl quinic acid => H2O + NADP + Chlorogenate  (cytosol)
   Genes: gnl_DSMZ_unitig_0_quiver_consensus_3911300_3912853

7. FACOAL140(ISO) (rxn05247_c0), EC 6.2.1.3
   ATP + CoA + fa1 => PPi + AMP + fa1coa  (cytosol)
   Genes: gnl_DSMZ_unitig_0_quiver_consensus_3200476_3202149 or gnl_DSMZ_unitig_0_quiver_consensus_4565180_4563591 or gnl_DSMZ_unitig_0_quiver_consensus_5015478_5013751 or gnl_DSMZ_unitig_0_quiver_consensus_5258049_5256388 or gnl_DSMZ_unitig_0_quiver_consensus_5260070_5258406

8. FACOAL150(anteiso) (rxn05248_c0), EC 6.2.1.3
   ATP + CoA + fa4 => PPi + AMP + fa4coa  (cytosol)
   Genes: gnl_DSMZ_unitig_0_quiver_consensus_3200476_3202149 or gnl_DSMZ_unitig_0_quiver_consensus_4565180_4563591 or gnl_DSMZ_unitig_0_quiver_consensus_5015478_5013751 or gnl_DSMZ_unitig_0_quiver_consensus_5258049_5256388 or gnl_DSMZ_unitig_0_quiver_consensus_5260070_5258406

9. FACOAL150(ISO) (rxn05249_c0), EC 6.2.1.3
   ATP + CoA + fa3 => PPi + AMP + fa3coa  (cytosol)
   Genes: gnl_DSMZ_unitig_0_quiver_consensus_3200476_3202149 or gnl_DSMZ_unitig_0_quiver_consensus_4565180_4563591 or gnl_DSMZ_unitig_0_quiver_consensus_5015478_5013751 or gnl_DSMZ_unitig_0_quiver_consensus_5258049_5256388 or gnl_DSMZ_unitig_0_quiver_consensus_5260070_5258406

10. FACOAL160(ISO) (rxn05250_c0), EC 6.2.1.3
   ATP + CoA + fa6 => PPi + AMP + fa6coa  (cytosol)
   Genes: gnl_DSMZ_unitig_0_quiver_consensus_3200476_3202149 or gnl_DSMZ_unitig_0_quiver_consensus_4565180_4563591 or gnl_DSMZ_unitig_0_quiver_consensus_5015478_5013751 or gnl_DSMZ_unitig_0_quiver_consensus_5258049_5256388 or gnl_DSMZ_unitig_0_quiver_consensus_5260070_5258406

11. FACOAL170(anteiso) (rxn05251_c0), EC 6.2.1.3
   ATP + CoA + fa12 => PPi + AMP + fa12coa  (cytosol)
   Genes: gnl_DSMZ_unitig_0_quiver_consensus_3200476_3202149 or gnl_DSMZ_unitig_0_quiver_consensus_4565180_4563591 or gnl_DSMZ_unitig_0_quiver_consensus_5015478_5013751 or gnl_DSMZ_unitig_0_quiver_consensus_5258049_5256388 or gnl_DSMZ_unitig_0_quiver_consensus_5260070_5258406

12. FACOAL170(ISO) (rxn05252_c0), EC 6.2.1.3
   ATP + CoA + fa11 => PPi + AMP + fa11coa  (cytosol)
   Genes: gnl_DSMZ_unitig_0_quiver_consensus_3200476_3202149 or gnl_DSMZ_unitig_0_quiver_consensus_4565180_4563591 or gnl_DSMZ_unitig_0_quiver_consensus_5015478_5013751 or gnl_DSMZ_unitig_0_quiver_consensus_5258049_5256388 or gnl_DSMZ_unitig_0_quiver_consensus_5260070_5258406

13. trans-5-O-(4-coumaroyl)-D-shikimate,NADPH:oxygen oxidoreductase (3'-hydorxylating) (rxn07118_c0), EC 1.14.14.96, 1.14.13.36
   H+ + O2 + NADPH + 4-Coumaroylshikimate => H2O + NADP + 5-O-Caffeoylshikimic acid  (cytosol)
   Genes: gnl_DSMZ_unitig_0_quiver_consensus_3911300_3912853

14. fatty-acid-CoA ligase (decanoate transport via vectoral Co-A coupling) (rxn08448_c0), EC 6.2.1.3
   ATP [cytosol] + CoA [cytosol] + H+ [extracellular space] + Decanoate [extracellular space] => PPi [cytosol] + 2 H+ [cytosol] + AMP [cytosol] + Decanoyl-CoA [cytosol]
   Genes: gnl_DSMZ_unitig_0_quiver_consensus_3200476_3202149 or gnl_DSMZ_unitig_0_quiver_consensus_4565180_4563591 or gnl_DSMZ_unitig_0_quiver_consensus_5015478_5013751 or gnl_DSMZ_unitig_0_quiver_consensus_5258049_5256388 or gnl_DSMZ_unitig_0_quiver_consensus_5260070_5258406

15. decanoyl-CoA hydrolase (rxn08439_c0), EC 3.1.2.2
   H2O + Decanoyl-CoA => H+ + CoA + Decanoate  (cytosol)

16. fatty-acid--CoA ligase (decanoate), peroxisomal (rxn09453_c0), EC 6.2.1.3
   ATP + CoA + Decanoate => PPi + H+ + AMP + Decanoyl-CoA  (cytosol)
   Genes: gnl_DSMZ_unitig_0_quiver_consensus_3200476_3202149 or gnl_DSMZ_unitig_0_quiver_consensus_4565180_4563591 or gnl_DSMZ_unitig_0_quiver_consensus_5015478_5013751 or gnl_DSMZ_unitig_0_quiver_consensus_5258049_5256388 or gnl_DSMZ_unitig_0_quiver_consensus_5260070_5258406

17. fatty-acid-CoA ligase (dodecanoate transport via vectoral Co-A coupling) (rxn08449_c0), EC 6.2.1.3
   ATP [cytosol] + CoA [cytosol] + H+ [extracellular space] + ddca [extracellular space] => PPi [cytosol] + 2 H+ [cytosol] + AMP [cytosol] + Lauroyl-CoA [cytosol]
   Genes: gnl_DSMZ_unitig_0_quiver_consensus_3200476_3202149 or gnl_DSMZ_unitig_0_quiver_consensus_4565180_4563591 or gnl_DSMZ_unitig_0_quiver_consensus_5015478_5013751 or gnl_DSMZ_unitig_0_quiver_consensus_5258049_5256388 or gnl_DSMZ_unitig_0_quiver_consensus_5260070_5258406

18. lauroyl-CoA hydrolase (rxn08440_c0), EC 3.1.2.2
   H2O + Lauroyl-CoA => H+ + CoA + ddca  (cytosol)

19. acyl-coenzyme A ligase (rxn09452_c0), EC 6.2.1.3
   ATP + CoA + ddca => PPi + H+ + AMP + Lauroyl-CoA  (cytosol)
   Genes: gnl_DSMZ_unitig_0_quiver_consensus_3200476_3202149 or gnl_DSMZ_unitig_0_quiver_consensus_4565180_4563591 or gnl_DSMZ_unitig_0_quiver_consensus_5015478_5013751 or gnl_DSMZ_unitig_0_quiver_consensus_5258049_5256388 or gnl_DSMZ_unitig_0_quiver_consensus_5260070_5258406

20. fatty-acid-CoA ligase (tetradecanoate transport via vectoral Co-A coupling) (rxn08450_c0), EC 6.2.1.3
   ATP [cytosol] + CoA [cytosol] + H+ [extracellular space] + Myristic acid [extracellular space] => PPi [cytosol] + 2 H+ [cytosol] + AMP [cytosol] + Myristoyl-CoA [cytosol]
   Genes: gnl_DSMZ_unitig_0_quiver_consensus_3200476_3202149 or gnl_DSMZ_unitig_0_quiver_consensus_4565180_4563591 or gnl_DSMZ_unitig_0_quiver_consensus_5015478_5013751 or gnl_DSMZ_unitig_0_quiver_consensus_5258049_5256388 or gnl_DSMZ_unitig_0_quiver_consensus_5260070_5258406

21. myristoyl-CoA hydrolase (rxn08441_c0), EC 3.1.2.2
   H2O + Myristoyl-CoA => H+ + CoA + Myristic acid  (cytosol)

22. acyl-coenzyme A ligase (rxn05736_c0), EC 6.2.1.3
   ATP + CoA + Myristic acid => PPi + H+ + AMP + Myristoyl-CoA  (cytosol)
   Genes: gnl_DSMZ_unitig_0_quiver_consensus_3200476_3202149 or gnl_DSMZ_unitig_0_quiver_consensus_4565180_4563591 or gnl_DSMZ_unitig_0_quiver_consensus_5015478_5013751 or gnl_DSMZ_unitig_0_quiver_consensus_5258049_5256388 or gnl_DSMZ_unitig_0_quiver_consensus_5260070_5258406

23. fatty-acid-CoA ligase (tetradecenoate transport via vectoral Co-A coupling) (rxn08451_c0), EC 6.2.1.3
   ATP [cytosol] + CoA [cytosol] + H+ [extracellular space] + tetradecenoate [extracellular space] => PPi [cytosol] + H+ [cytosol] + AMP [cytosol] + Tetradecenoyl-CoA [cytosol]
   Genes: gnl_DSMZ_unitig_0_quiver_consensus_3200476_3202149 or gnl_DSMZ_unitig_0_quiver_consensus_4565180_4563591 or gnl_DSMZ_unitig_0_quiver_consensus_5015478_5013751 or gnl_DSMZ_unitig_0_quiver_consensus_5258049_5256388 or gnl_DSMZ_unitig_0_quiver_consensus_5260070_5258406

24. fatty-acid-CoA ligase (hexadecanoate transport via vectoral Co-A coupling) (rxn08452_c0), EC 6.2.1.3
   ATP [cytosol] + CoA [cytosol] + H+ [extracellular space] + Palmitate [extracellular space] => PPi [cytosol] + 2 H+ [cytosol] + AMP [cytosol] + Palmitoyl-CoA [cytosol]
   Genes: gnl_DSMZ_unitig_0_quiver_consensus_3200476_3202149 or gnl_DSMZ_unitig_0_quiver_consensus_4565180_4563591 or gnl_DSMZ_unitig_0_quiver_consensus_5015478_5013751 or gnl_DSMZ_unitig_0_quiver_consensus_5258049_5256388 or gnl_DSMZ_unitig_0_quiver_consensus_5260070_5258406

25. Palmitoyl-CoA hydrolase (rxn00943_c0), EC 3.1.2.2
   H2O + Palmitoyl-CoA => H+ + CoA + Palmitate  (cytosol)

26. Palmitate:CoA ligase (AMP-forming) (rxn00947_c0), EC 6.2.1.3
   ATP + CoA + Palmitate => PPi + H+ + AMP + Palmitoyl-CoA  (cytosol)
   Genes: gnl_DSMZ_unitig_0_quiver_consensus_3200476_3202149 or gnl_DSMZ_unitig_0_quiver_consensus_4565180_4563591 or gnl_DSMZ_unitig_0_quiver_consensus_5015478_5013751 or gnl_DSMZ_unitig_0_quiver_consensus_5258049_5256388 or gnl_DSMZ_unitig_0_quiver_consensus_5260070_5258406

27. fatty-acid-CoA ligase (hexadecenoate transport via vectoral Co-A coupling) (rxn08453_c0), EC 6.2.1.3
   ATP [cytosol] + CoA [cytosol] + H+ [extracellular space] + hexadecenoate [extracellular space] => PPi [cytosol] + H+ [cytosol] + AMP [cytosol] + Hexadecenoyl-CoA [cytosol]
   Genes: gnl_DSMZ_unitig_0_quiver_consensus_3200476_3202149 or gnl_DSMZ_unitig_0_quiver_consensus_4565180_4563591 or gnl_DSMZ_unitig_0_quiver_consensus_5015478_5013751 or gnl_DSMZ_unitig_0_quiver_consensus_5258049_5256388 or gnl_DSMZ_unitig_0_quiver_consensus_5260070_5258406

28. fatty-acid-CoA ligase (octadecanoate transport via vectoral Co-A coupling) (rxn08454_c0), EC 6.2.1.3
   ATP [cytosol] + CoA [cytosol] + H+ [extracellular space] + ocdca [extracellular space] => PPi [cytosol] + 2 H+ [cytosol] + AMP [cytosol] + strcoa [cytosol]
   Genes: gnl_DSMZ_unitig_0_quiver_consensus_3200476_3202149 or gnl_DSMZ_unitig_0_quiver_consensus_4565180_4563591 or gnl_DSMZ_unitig_0_quiver_consensus_5015478_5013751 or gnl_DSMZ_unitig_0_quiver_consensus_5258049_5256388 or gnl_DSMZ_unitig_0_quiver_consensus_5260070_5258406

29. Stearoyl-CoA hydrolase (rxn08444_c0), EC 3.1.2.2
   H2O + strcoa => H+ + CoA + ocdca  (cytosol)

30. acyl-coenzyme A ligase (rxn09449_c0), EC 6.2.1.3
   ATP + CoA + ocdca => PPi + H+ + AMP + strcoa  (cytosol)
   Genes: gnl_DSMZ_unitig_0_quiver_consensus_3200476_3202149 or gnl_DSMZ_unitig_0_quiver_consensus_4565180_4563591 or gnl_DSMZ_unitig_0_quiver_consensus_5015478_5013751 or gnl_DSMZ_unitig_0_quiver_consensus_5258049_5256388 or gnl_DSMZ_unitig_0_quiver_consensus_5260070_5258406

31. fatty-acid-CoA ligase (octadecenoate transport via vectoral Co-A coupling) (rxn08455_c0), EC 6.2.1.3
   ATP [cytosol] + CoA [cytosol] + H+ [extracellular space] + octadecenoate [extracellular space] => PPi [cytosol] + H+ [cytosol] + AMP [cytosol] + Octadecenoyl-CoA [cytosol]
   Genes: gnl_DSMZ_unitig_0_quiver_consensus_3200476_3202149 or gnl_DSMZ_unitig_0_quiver_consensus_4565180_4563591 or gnl_DSMZ_unitig_0_quiver_consensus_5015478_5013751 or gnl_DSMZ_unitig_0_quiver_consensus_5258049_5256388 or gnl_DSMZ_unitig_0_quiver_consensus_5260070_5258406

32. fatty-acid-CoA ligase (hexanoate transport via vectoral Co-A coupling) (rxn08456_c0), EC 6.2.1.3
   ATP [cytosol] + CoA [cytosol] + H+ [extracellular space] + Hexanoate [extracellular space] => PPi [cytosol] + 2 H+ [cytosol] + AMP [cytosol] + Hexanoyl-CoA [cytosol]
   Genes: gnl_DSMZ_unitig_0_quiver_consensus_3200476_3202149 or gnl_DSMZ_unitig_0_quiver_consensus_4565180_4563591 or gnl_DSMZ_unitig_0_quiver_consensus_5015478_5013751 or gnl_DSMZ_unitig_0_quiver_consensus_5258049_5256388 or gnl_DSMZ_unitig_0_quiver_consensus_5260070_5258406

33. fatty-acid-CoA ligase (octanoate transport via vectoral Co-A coupling) (rxn08457_c0), EC 6.2.1.3
   ATP [cytosol] + CoA [cytosol] + H+ [extracellular space] + octanoate [extracellular space] => PPi [cytosol] + 2 H+ [cytosol] + AMP [cytosol] + Octanoyl-CoA [cytosol]
   Genes: gnl_DSMZ_unitig_0_quiver_consensus_3200476_3202149 or gnl_DSMZ_unitig_0_quiver_consensus_4565180_4563591 or gnl_DSMZ_unitig_0_quiver_consensus_5015478_5013751 or gnl_DSMZ_unitig_0_quiver_consensus_5258049_5256388 or gnl_DSMZ_unitig_0_quiver_consensus_5260070_5258406

34. octanoyl-CoA ligase (rxn09444_c0), EC 6.2.1.3
   ATP + CoA + octanoate => PPi + H+ + AMP + Octanoyl-CoA  (cytosol)
   Genes: gnl_DSMZ_unitig_0_quiver_consensus_3200476_3202149 or gnl_DSMZ_unitig_0_quiver_consensus_4565180_4563591 or gnl_DSMZ_unitig_0_quiver_consensus_5015478_5013751 or gnl_DSMZ_unitig_0_quiver_consensus_5258049_5256388 or gnl_DSMZ_unitig_0_quiver_consensus_5260070_5258406

35. fatty-acid--CoA ligase (octadecynoate) (rxn09447_c0), EC 6.2.1.3
   ATP + CoA + octadecynoate => PPi + AMP + Octadecynoyl-CoA  (cytosol)
   Genes: gnl_DSMZ_unitig_0_quiver_consensus_3200476_3202149 or gnl_DSMZ_unitig_0_quiver_consensus_4565180_4563591 or gnl_DSMZ_unitig_0_quiver_consensus_5015478_5013751 or gnl_DSMZ_unitig_0_quiver_consensus_5258049_5256388 or gnl_DSMZ_unitig_0_quiver_consensus_5260070_5258406

36. fatty-acid--CoA ligase (Iso-C16:1) (rxn10019_c0), EC 6.2.1.3
   ATP + CoA + Fatty acid (Iso-C16:1) <=> PPi + H+ + AMP + Iso-C16:1 CoA  (cytosol)
   Genes: gnl_DSMZ_unitig_0_quiver_consensus_3200476_3202149 or gnl_DSMZ_unitig_0_quiver_consensus_4565180_4563591 or gnl_DSMZ_unitig_0_quiver_consensus_5015478_5013751 or gnl_DSMZ_unitig_0_quiver_consensus_5258049_5256388 or gnl_DSMZ_unitig_0_quiver_consensus_5260070_5258406

37. fatty-acid--CoA ligase (anteiso-C17:1) (rxn10020_c0), EC 6.2.1.3
   ATP + CoA + Fatty acid (Anteiso-C17:1) <=> PPi + H+ + AMP + Anteiso-C17:1 CoA  (cytosol)
   Genes: gnl_DSMZ_unitig_0_quiver_consensus_3200476_3202149 or gnl_DSMZ_unitig_0_quiver_consensus_4565180_4563591 or gnl_DSMZ_unitig_0_quiver_consensus_5015478_5013751 or gnl_DSMZ_unitig_0_quiver_consensus_5258049_5256388 or gnl_DSMZ_unitig_0_quiver_consensus_5260070_5258406

38. fatty-acid--CoA ligase (Iso-C17:1) (rxn10021_c0), EC 6.2.1.3
   ATP + CoA + Fatty acid (Iso-C17:1) <=> PPi + H+ + AMP + Iso-C17:1 CoA  (cytosol)
   Genes: gnl_DSMZ_unitig_0_quiver_consensus_3200476_3202149 or gnl_DSMZ_unitig_0_quiver_consensus_4565180_4563591 or gnl_DSMZ_unitig_0_quiver_consensus_5015478_5013751 or gnl_DSMZ_unitig_0_quiver_consensus_5258049_5256388 or gnl_DSMZ_unitig_0_quiver_consensus_5260070_5258406

39. fatty-acid--CoA ligase (Iso-C14:0) (rxn10404_c0), EC 6.2.1.3
   ATP + CoA + fa1 => PPi + AMP + Iso-C14:0 CoA  (cytosol)
   Genes: gnl_DSMZ_unitig_0_quiver_consensus_3200476_3202149 or gnl_DSMZ_unitig_0_quiver_consensus_4565180_4563591 or gnl_DSMZ_unitig_0_quiver_consensus_5015478_5013751 or gnl_DSMZ_unitig_0_quiver_consensus_5258049_5256388 or gnl_DSMZ_unitig_0_quiver_consensus_5260070_5258406

40. fatty-acid--CoA ligase (anteiso-C15:0) (rxn10405_c0), EC 6.2.1.3
   ATP + CoA + fa4 => PPi + AMP + Anteiso-C15:0 CoA  (cytosol)
   Genes: gnl_DSMZ_unitig_0_quiver_consensus_3200476_3202149 or gnl_DSMZ_unitig_0_quiver_consensus_4565180_4563591 or gnl_DSMZ_unitig_0_quiver_consensus_5015478_5013751 or gnl_DSMZ_unitig_0_quiver_consensus_5258049_5256388 or gnl_DSMZ_unitig_0_quiver_consensus_5260070_5258406

41. fatty-acid--CoA ligase (Iso-C15:0) (rxn10406_c0), EC 6.2.1.3
   ATP + CoA + fa3 => PPi + AMP + Iso-C15:0 CoA  (cytosol)
   Genes: gnl_DSMZ_unitig_0_quiver_consensus_3200476_3202149 or gnl_DSMZ_unitig_0_quiver_consensus_4565180_4563591 or gnl_DSMZ_unitig_0_quiver_consensus_5015478_5013751 or gnl_DSMZ_unitig_0_quiver_consensus_5258049_5256388 or gnl_DSMZ_unitig_0_quiver_consensus_5260070_5258406

42. fatty-acid--CoA ligase (Iso-C16:0) (rxn10407_c0), EC 6.2.1.3
   ATP + CoA + fa6 => PPi + AMP + Iso-C16:0 CoA  (cytosol)
   Genes: gnl_DSMZ_unitig_0_quiver_consensus_3200476_3202149 or gnl_DSMZ_unitig_0_quiver_consensus_4565180_4563591 or gnl_DSMZ_unitig_0_quiver_consensus_5015478_5013751 or gnl_DSMZ_unitig_0_quiver_consensus_5258049_5256388 or gnl_DSMZ_unitig_0_quiver_consensus_5260070_5258406

43. fatty-acid--CoA ligase (Iso-C17:0) (rxn10409_c0), EC 6.2.1.3
   ATP + CoA + fa11 => PPi + AMP + Iso-C17:0 CoA  (cytosol)
   Genes: gnl_DSMZ_unitig_0_quiver_consensus_3200476_3202149 or gnl_DSMZ_unitig_0_quiver_consensus_4565180_4563591 or gnl_DSMZ_unitig_0_quiver_consensus_5015478_5013751 or gnl_DSMZ_unitig_0_quiver_consensus_5258049_5256388 or gnl_DSMZ_unitig_0_quiver_consensus_5260070_5258406

44. Icosanoyl-CoA hydrolase (rxn11710_c0), EC 3.1.2.2
   H2O + Icosanoyl-CoA => 2 H+ + CoA + Arachidic acid  (cytosol)

45. Oleoyl-CoA hydrolase (rxn11711_c0), EC 3.1.2.2
   H2O + Oleoyl-CoA => H+ + CoA + Oleate  (cytosol)

46. acyl coa transferase (c18:1(c9)) (rxn12282_c0), EC 6.2.1.3
   ATP + CoA + Oleate => PPi + H+ + AMP + cis-octadec-9-enoyl-coa  (cytosol)
   Genes: gnl_DSMZ_unitig_0_quiver_consensus_3200476_3202149 or gnl_DSMZ_unitig_0_quiver_consensus_4565180_4563591 or gnl_DSMZ_unitig_0_quiver_consensus_5015478_5013751 or gnl_DSMZ_unitig_0_quiver_consensus_5258049_5256388 or gnl_DSMZ_unitig_0_quiver_consensus_5260070_5258406

47. Linoleoyl-CoA hydrolase (rxn11712_c0), EC 3.1.2.2
   H2O + Linoleoyl-CoA => 2 H+ + CoA + Linoleate  (cytosol)

48. rxn11713 (rxn11713_c0), EC 3.1.2.2
   H2O + alpha-Linolenoyl-CoA => 2 H+ + CoA + Linolenate  (cytosol)

49. rxn11714 (rxn11714_c0), EC 3.1.2.2
   H2O + (5Z,8Z,11Z,14Z,17Z)-Icosapentaenoyl-CoA => 2 H+ + CoA + Eicosapentaenoic acid  (cytosol)

50. rxn11715 (rxn11715_c0), EC 3.1.2.2
   H2O + (4Z,7Z,10Z,13Z,16Z,19Z)-Docosahexaenoyl-CoA => 2 H+ + CoA + Docosahexaenoic acid  (cytosol)

51. rxn11716 (rxn11716_c0), EC 3.1.2.2
   H2O + gamma-Linolenoyl-CoA => 2 H+ + CoA + Gamolenic acid  (cytosol)

52. rxn11717 (rxn11717_c0), EC 3.1.2.2
   H2O + 8,11,14-Icosatrienoyl-CoA => 2 H+ + CoA + 8,11,14-Icosatrienoate  (cytosol)

53. rxn11718 (rxn11718_c0), EC 3.1.2.2
   H2O + Arachidonyl-CoA => 2 H+ + CoA + Arachidonate  (cytosol)